Arginine and proline metabolism in Fructilactobacillus florum DSM 22689 = JCM 16035
Subsystem of Lactobacillus florum DSM 22689 = JCM 16035 (Tjmoutinho/Lactobacillus), a genome-scale metabolic model of Fructilactobacillus florum DSM 22689 = JCM 16035. It holds 12 reactions and 7 genes.
The model file names no subsystems; reactions are grouped by the subsystem or pathway that their identifiers have in BiGG, VMH, KEGG or MetaCyc, so a group may be only a fragment of its pathway.

reaction | equation | compartment | EC | gene rule | PMID
L-ornithine carboxy-lyase (putrescine-forming) | Ornithine + H+ -> CO2 + Putrescine | cytosol | 4.1.1.17 | 1423745_._4_._peg_._390 | -
L-glutamate 5-semialdehyde dehydratase (spontaneous) | L-Glutamate5-semialdehyde -> H2O + H+ + 1-Pyrroline-5-carboxylate | cytosol | - | - | -
L-Proline:NADP+ 5-oxidoreductase | NADP + L-Proline <-> NADPH + 2 H+ + 1-Pyrroline-5-carboxylate | cytosol | 1.5.1.2 | 1423745_._4_._peg_._460 | -
L-Proline:NAD+ 5-oxidoreductase | NAD + L-Proline <-> NADH + 2 H+ + 1-Pyrroline-5-carboxylate | cytosol | 1.5.1.2 | 1423745_._4_._peg_._460 | -
gamma-glutamyl-gamma aminobutyric acid dehydrogenase | H2O + NADP + gamma-glutamyl-gamma-butyraldehyde -> NADPH + 2 H+ + gamma-Glutamyl-GABA | cytosol | 1.2.1.- | 1423745_._4_._peg_._395 | -
L-Arginine iminohydrolase | H2O + L-Arginine -> NH3 + Citrulline | cytosol | 3.5.3.6 | 1423745_._4_._peg_._1288 or 1423745_._4_._peg_._1288 | -
Carbamoyl-phosphate:L-ornithine carbamoyltransferase | Ornithine + Carbamoylphosphate <-> Phosphate + H+ + Citrulline | cytosol | 2.1.3.3 | 1423745_._4_._peg_._1287 | -
4-Guanidinobutanoate amidinohydrolase | H2O + 4-Guanidinobutanoate <-> Urea + GABA | cytosol | 3.5.3.7 | 1423745_._4_._peg_._484 | -
4-aminobutanal:NAD+ 1-oxidoreductase | H2O + NAD + 4-Aminobutanal -> NADH + 2 H+ + GABA | cytosol | 1.2.1.-, 1.2.1.19, 1.2.1.3 | 1423745_._4_._peg_._395 | -
rxn05126 | H2O + NAD + gamma-glutamyl-gamma-butyraldehyde -> NADH + 2 H+ + gamma-Glutamyl-GABA | cytosol | 1.2.1.- | 1423745_._4_._peg_._395 | -
N2-succinyl-L-arginine iminohydrolase (decarboxylating) | 2 H2O + 2 H+ + N2-Succinyl-L-arginine -> CO2 + 2 NH3 + N2-Succinyl-L-ornithine | cytosol | 2.6.1.69, 3.5.3.23 | 1423745_._4_._peg_._1288 | -
L-Glutamate 5-semialdehyde:NAD+ oxidoreductase | H2O + NAD + L-Glutamate5-semialdehyde -> NADH + L-Glutamate + 2 H+ | cytosol | 1.2.1.88, 1.5.1.12 | 1423745_._4_._peg_._1099 | -